all_models_refined (auz107/DS_Lab): Glycine and Serine Metabolism
Organism: Klebsiella pneumoniae
13 reactions and 12 genes.

1. D-serine dehydrogenase (DSERDHr)
   Nicotinamide adenine dinucleotide phosphate + D-Serine <-> 2-Aminomalonate semialdehyde + H+ + Nicotinamide adenine dinucleotide phosphate - reduced  (cytosol)
   Genes: KPN_01590

2. L-serine dehydrogenase (LSERDHr), EC 1.1.1.276
   Nicotinamide adenine dinucleotide phosphate + L-Serine <-> 2-Aminomalonate semialdehyde + H+ + Nicotinamide adenine dinucleotide phosphate - reduced  (cytosol)
   Genes: KPN_01590

3. glycerate kinase (GLYCK2), EC 2.7.1.165, 2.7.1.31
   ATP + (R)-Glycerate -> D-Glycerate 2-phosphate + ADP + H+  (cytosol)
   Genes: KPN_03536

4. N-methyltryptophan oxidase (MTRPOX), EC 1.5.3.2
   N-Methyltryptophan + H2O + O2 -> Formaldehyde + Hydrogen peroxide + L-Tryptophan  (cytosol)
   Genes: KPN_01071

5. phosphoglycerate dehydrogenase (PGCD), EC 1.1.1.95
   3-Phospho-D-glycerate + Nicotinamide adenine dinucleotide -> 3-Phosphohydroxypyruvate + H+ + Nicotinamide adenine dinucleotide - reduced  (cytosol)
   Genes: KPN_03348

6. phosphoserine transaminase (PSERT), EC 2.6.1.52
   3-Phosphohydroxypyruvate + L-Glutamate -> 2-Oxoglutarate + O-Phospho-L-serine  (cytosol)
   Genes: KPN_00935

7. phosphoserine phosphatase (L-serine) (PSP_L), EC 3.1.3.3
   H2O + O-Phospho-L-serine -> Phosphate + L-Serine  (cytosol)
   Genes: KPN_04843

8. L-serine deaminase (SERD_L), EC 4.3.1.15, 4.3.1.17, 4.3.1.19
   L-Serine -> Ammonium + Pyruvate  (cytosol)
   Genes: KPN_03140 and KPN_02330

9. phospho-L-serine phosphatase (periplasmic) (PSP_Lpp), EC 3.1.3.3
   H2O + O-Phospho-L-serine -> Phosphate + L-Serine  (periplasm)
   Genes: KPN_04442

10. sarcosine oxidase (SARCOX), EC 1.5.3.1
   H2O + O2 + Sarcosine -> Formaldehyde + Glycine + Hydrogen peroxide  (cytosol)
   Genes: KPN_01071

11. glycine C-acetyltransferase (GLYAT), EC 2.3.1.29, 2.3.1.37
   Acetyl-CoA + Glycine <-> L-2-Amino-3-oxobutanoate + Coenzyme A  (cytosol)
   Genes: KPN_03962

12. D-serine deaminase (SERD_D), EC 4.3.1.18
   D-Serine -> Ammonium + Pyruvate  (cytosol)
   Genes: KPN_04081

13. L-threonine dehydrogenase (THRD), EC 1.1.1.103
   Nicotinamide adenine dinucleotide + L-Threonine -> L-2-Amino-3-oxobutanoate + H+ + Nicotinamide adenine dinucleotide - reduced  (cytosol)
   Genes: KPN_03961

Genes: KPN_01590, KPN_03962, KPN_03536, KPN_01071, KPN_03348, KPN_00935, KPN_04843, KPN_04442, KPN_04081, KPN_03140, KPN_02330, KPN_03961